results_no_weight_file (opencobra/cobratoolbox): Reactions with no subsystem (part 16 of 24)
Organism: Escherichia coli str. K-12 substr. MG1655
6076 reactions.

3732. rxn04221 (R06348_e)
   Gibberellin A5 ⇌ Gibberellin A6  (extracellular space)

3733. rxn04306 (R06445_e)
   DTDP-4-dehydro-6-deoxy-L-mannose ⇌ dTDP-4-oxo-2,6-dideoxy-L-mannose  (extracellular space)

3734. rxn04307 (R06446_e)
   dTDP-4-oxo-2,6-dideoxy-alpha-D-glucose ⇌ dTDP-D-olivose  (extracellular space)

3735. rxn04362 (R06501_e)
   O2 + beta-Amyrin ⇌ Soyasapogenol B  (extracellular space)

3736. rxn12011 (R06500_e)
   Soyasapogenol B ⇌ Soyasaponin I  (extracellular space)

3737. (5Z,8Z,11Z,14Z,17Z)-eicosapentaenoate delta8,11-delta7,9-isomerase (R06502_e)
   Eicosapentaenoic acid ⇌ (5Z,7E,9E,14Z,17Z)-Eicosapentaenoate  (extracellular space)

3738. rxn04408 (R06553_e)
   Naringenin ⇌ Genistein  (extracellular space)

3739. rxn04409 (R06554_e)
   Liquiritigenin ⇌ Daidzein  (extracellular space)

3740. flavanone,NADPH:oxygen oxidoreductase (R06557_e)
   2 H+ + 2 O2 + 2 Nicotinamide adenine dinucleotide phosphate - reduced + 3,4',5,7-Tetrahydroxyflavone ⇌ 2 H2O + 2 Nicotinamide adenine dinucleotide phosphate + Myricetin  (extracellular space)

3741. flavanone,NADPH:oxygen oxidoreductase (R06559_e)
   2 H+ + 2 O2 + 2 Nicotinamide adenine dinucleotide phosphate - reduced + Apigenin ⇌ 2 H2O + 2 Nicotinamide adenine dinucleotide phosphate + Tricetin  (extracellular space)

3742. ferreirin:NADP+ oxidoreductase (R06563_e)
   H+ + Nicotinamide adenine dinucleotide phosphate - reduced + Dehydroferreirin ⇌ Nicotinamide adenine dinucleotide phosphate + Ferreirin  (extracellular space)

3743. rxn04450 (R06598_e)
   Protorifamycin I ⇌ Rifamycin W  (extracellular space)

3744. rxn04529 (R06697_e)
   2 -[(1R,3S)-5,6,9,10-tetrahydroxy-1-methyl-1H,3H,4H-naphtho[2,3-c]pyran-3-yl]acetate ⇌ Actinorhodin  (extracellular space)

3745. apigenin,NADPH:oxygen oxidoreductase (isoflavanone-forming) (R06792_e)
   2 H+ + O2 + 2 Nicotinamide adenine dinucleotide phosphate - reduced + Apigenin ⇌ H2O + 2 Nicotinamide adenine dinucleotide phosphate + 2-Hydroxy-2,3-dihydrogenistein  (extracellular space)

3746. rxn04613 (R06798_e)
   Pelargonidin 3-glucoside ⇌ Bisdemalonylsalvianin  (extracellular space)

3747. 1-Phosphatidyl-1D-myo-inositol 3,4-bisphosphate 3-phosphohydrolase (R06875_e)
   H2O + 1-Phosphatidyl-1D-myo-inositol 3,4-bisphosphate ⇌ Phosphate + Phosphatidylinositol 4-phosphate  (extracellular space)

3748. rxn04769 (R06960_e)
   Neurosporene ⇌ alpha-Zeacarotene  (extracellular space)

3749. rxn04770 (R06961_e)
   alpha-Zeacarotene ⇌ delta-Carotene  (extracellular space)

3750. rxn07176 (R06964_e)
   alpha-Carotene ⇌ Lutein  (extracellular space)

3751. rxn04785 (R06976_e)
   ATP C10H12N5O13P3 + Lombricine ⇌ ADP C10H12N5O10P2 + N-Phospholombricine  (extracellular space)

3752. GDP-mannose:N-linked oligosaccharide alpha-1,6-D-mannosyltransferase (R06986_e)
   GDP-mannose + (GlcNAc)2(Man)9(Asn)1 ⇌ GDP + (GlcNAc)2(Man)8(Asn)1  (extracellular space)

3753. rxn04866 (R07060_e)
   H+ + Nicotinamide adenine dinucleotide phosphate - reduced + GDP-4-keto-6-L-deoxygalactose ⇌ Nicotinamide adenine dinucleotide phosphate + GDP-L-fucose  (extracellular space)

3754. GDP-L-fucose:1,4-beta-D-galactosyl-N-acetyl-D-glucosaminyl-R (R03519_e)
   GDP-L-fucose + 1,4-beta-Galactosyl-N-acetyl-D-glucosaminyl-R ⇌ GDP C10H12N5O11P2 + 1,4-beta-D-Galactosyl-(alpha-1,3-L-fucosyl)-N-acetyl-D-glucosaminyl- R  (extracellular space)

3755. GDP-L-fucose:beta-D-galactosyl-R 2-fucosyltransferase (R04081_e)
   GDP-L-fucose + beta-D-Galactosyl-R ⇌ GDP C10H12N5O11P2 + alpha-L-Fucosyl-(1->2)-D-galactosyl-R  (extracellular space)

3756. GDP-L-fucose:beta-D-galactosyl-N-acetyl-D-glucosaminyl-R (R04553_e)
   GDP-L-fucose + 1,3-beta-D-Galactosyl-N-acetyl-D-glucosaminyl-R ⇌ GDP C10H12N5O11P2 + 1,3-beta-D-Galactosyl-(alpha-1,4-L-fucosyl)-N-acetyl-D-glucosaminyl- R  (extracellular space)

3757. rxn04929 (R07126_e)
   ascb-L ⇌ 3-keto-L-gulonate-6-phosphate  (extracellular space)

3758. R07131_e
   2 UDP-N-acetylglucosamine + (Gal)2(GalNAc)1(GlcNAc)1 ⇌ 2 UDP + (Gal)2(GalNAc)1(GlcNAc)3  (extracellular space)

3759. L-iditol:NAD+ 2-oxidoreductase (R07145_e)
   Nicotinamide adenine dinucleotide + L-Iditol; (2R,3S,4S,5R)-Hexane-1,2,3,4,5,6-hexol ⇌ H+ + Nicotinamide adenine dinucleotide - reduced + L-Sorbose  (extracellular space)

3760. L-Sorbose:NADP+ 5-oxidoreductase (R01694_e)
   Nicotinamide adenine dinucleotide phosphate + L-Sorbose ⇌ H+ + Nicotinamide adenine dinucleotide phosphate - reduced + 5-Dehydro-D-fructose  (extracellular space)

3761. L-Sorbose:oxygen 5-oxidoreductase (R01695_e)
   O2 + L-Sorbose ⇌ h2o2 + 5-Dehydro-D-fructose  (extracellular space)

3762. D-glucitol:NADP+ oxidoreductase (R07346_e)
   Nicotinamide adenine dinucleotide phosphate + Sorbitol ⇌ H+ + Nicotinamide adenine dinucleotide phosphate - reduced + L-Sorbose  (extracellular space)

3763. 4-hydroxy-L-proline:NAD+ oxidoreductase (R07146_e)
   Nicotinamide adenine dinucleotide + L-Hydroxyproline ⇌ H+ + Nicotinamide adenine dinucleotide - reduced + 4-Oxoproline  (extracellular space)

3764. D-threo-aldose:NAD+ 1-oxidoreductase (R07148_e)
   Nicotinamide adenine dinucleotide + D-threo-Aldose ⇌ H+ + Nicotinamide adenine dinucleotide - reduced + (2S,3R)-Aldono-1,5-lactone  (extracellular space)

3765. L-2-hydroxyphytanate:oxygen 2-oxidoreductase (R07151_e)
   O2 + L-2-Hydroxyphytanate ⇌ h2o2 + 2-Oxophytanate  (extracellular space)

3766. xylitol:oxygen oxidoreductase (R07152_e)
   O2 + xylt ⇌ h2o2 + alpha-D-Xylose  (extracellular space)

3767. NADH:oxygen oxidoreductase (R07171_e)
   H+ + O2 + Nicotinamide adenine dinucleotide - reduced ⇌ h2o2 + Nicotinamide adenine dinucleotide  (extracellular space)

3768. NADPH:oxygen oxidoreductase (R07172_e)
   H+ + O2 + Nicotinamide adenine dinucleotide phosphate - reduced ⇌ h2o2 + Nicotinamide adenine dinucleotide phosphate  (extracellular space)

3769. tetrachlorophenol,NADPH:oxygen oxidoreductase (hydroxylating) (R07191_e)
   H+ + O2 + Nicotinamide adenine dinucleotide phosphate - reduced + 2,3,5,6-Tetrachlorophenol ⇌ H2O + Nicotinamide adenine dinucleotide phosphate + Tetrachlorohydroquinone  (extracellular space)

3770. ketosteroid,NADPH:oxygen oxidoreductase (R07192_e)
   H+ + O2 + Nicotinamide adenine dinucleotide phosphate - reduced + Ketosteroid ⇌ H2O + Nicotinamide adenine dinucleotide phosphate + Steroid ester  (extracellular space)

3771. ketosteroid,NADPH:oxygen oxidoreductase (20-hydroxylating, (R07193_e)
   H+ + O2 + Nicotinamide adenine dinucleotide phosphate - reduced + Ketosteroid ⇌ H2O + Nicotinamide adenine dinucleotide phosphate + Steroid lactone  (extracellular space)

3772. alkene,NADH:oxygen oxidoreductase (R07194_e)
   H+ + O2 + Nicotinamide adenine dinucleotide - reduced + Propene ⇌ H2O + Nicotinamide adenine dinucleotide + 1,2-Epoxypropane  (extracellular space)

3773. phenylacetone,NADPH:oxygen oxidoreductase (R07201_e)
   H+ + O2 + Nicotinamide adenine dinucleotide phosphate - reduced + Phenylacetone ⇌ H2O + Nicotinamide adenine dinucleotide phosphate + benzylacetate  (extracellular space)

3774. 5beta-cholestane-3alpha,7alpha-diol,NADPH:oxygen (R07204_e)
   H+ + O2 + Nicotinamide adenine dinucleotide phosphate - reduced + 3alpha,7alpha-Dihydroxy-5beta-cholestane ⇌ H2O + Nicotinamide adenine dinucleotide phosphate + 3alpha,7alpha,12alpha-Trihydroxy-5beta-cholestane  (extracellular space)

3775. taurochenodeoxycholate,NADPH:oxygen (R07205_e)
   H+ + O2 + Nicotinamide adenine dinucleotide phosphate - reduced + Taurochenodeoxycholate ⇌ H2O + Nicotinamide adenine dinucleotide phosphate + Taurohyocholate  (extracellular space)

3776. 2',4,4',6'-tetrahydroxychalcone:oxygen oxidoreductase (R07224_e)
   O2 + Isosalipurpol ⇌ H2O + Aureusidin  (extracellular space)

3777. rxn07801 (R08011_e)
   Aureusidin ⇌ Bracteatin  (extracellular space)

3778. 2',3,4,4',6'-pentahydroxychalcone:oxygen oxidoreductase (R08005_e)
   O2 + Eriodictyol chalcone ⇌ H2O + Bracteatin  (extracellular space)

3779. GDP-mannose:undecaprenyl-phosphate D-mannosyltransferase (R07257_e)
   GDP-D-mannose + (2Z,6Z,10Z,14Z,18Z,22Z,26Z,30Z,34E,38E)-3,7,11,15,19,23,27,31,35,39,43-undecamethyltetratetraconta-2,6,10,14,18,22,26,30,34,38,42-undecaen-1-yl phosphate ⇌ GDP C10H12N5O11P2 + D-Mannosyl-1-phosphoundecaprenol  (extracellular space)

3780. D-dopachrome carboxy-lyase (R07313_e)
   D-Dopachrome ⇌ CO2 + DHI  (extracellular space)

3781. rxn03338 (R04885_e)
   CO2 + DHI ⇌ 2-Carboxy-2,3-dihydro-5,6-dihydroxyindole  (extracellular space)

3782. (3S)-3-hydroxyacyl-CoA hydro-lyase (R07314_e)
   (S)-3-Hydroxyacyl-CoA ⇌ H2O + trans-3-Enoyl-CoA  (extracellular space)

3783. carbamate hydro-lyase (R07315_e)
   cynt + H2O ⇌ cbm  (extracellular space)

3784. maltose 1-epimerase (R07319_e)
   alpha-Maltose ⇌ Maltose  (extracellular space)

3785. flavanone lyase (decyclizing) (R07344_e)
   Chalcone ⇌ Flavanone  (extracellular space)

3786. Flavanone lyase (decyclizing) (R02898_e)
   Flavanone ⇌ 2'-Hydroxychalcone  (extracellular space)

3787. flavanone,NADPH:oxygen oxidoreductase (R07369_e)
   H+ + O2 + Nicotinamide adenine dinucleotide phosphate - reduced + Flavanone ⇌ H2O + Nicotinamide adenine dinucleotide phosphate + 3'-Hydroxyflavanone  (extracellular space)

3788. 3',5'-dihydroxyflavanone,NADPH:oxygen oxidoreductase (R07370_e)
   H+ + O2 + Nicotinamide adenine dinucleotide phosphate - reduced + 3'-Hydroxyflavanone ⇌ H2O + Nicotinamide adenine dinucleotide phosphate + 3',5'-Dihydroxyflavanone  (extracellular space)

3789. reduced-(S)-usnate:NAD+ oxidoreductase (ether-bond-forming) (R07345_e)
   H+ + Nicotinamide adenine dinucleotide - reduced + (S)-usnate ⇌ Nicotinamide adenine dinucleotide + 2-Acetyl-6-(3-acetyl-2,4,6-trihydroxy-5-methylphenyl)-3-hydroxy-6- methyl-2,4-cyclohexadien-1-one  (extracellular space)

3790. n-alkanal:NAD+ 2-oxidoreductase (R07349_e)
   Nicotinamide adenine dinucleotide + n-Alkanal ⇌ H+ + Nicotinamide adenine dinucleotide - reduced + Alk-2-enal  (extracellular space)

3791. n-alkanal:NADP+ 2-oxidoreductase (R07350_e)
   Nicotinamide adenine dinucleotide phosphate + n-Alkanal ⇌ H+ + Nicotinamide adenine dinucleotide phosphate - reduced + Alk-2-enal  (extracellular space)

3792. flavan-3-ol:NAD+ oxidoreductase (R07351_e)
   2 Nicotinamide adenine dinucleotide + Favan-3-ol ⇌ 2 H+ + 2 Nicotinamide adenine dinucleotide - reduced + Anthocyanidin  (extracellular space)

3793. flavan-3-ol:NADP+ oxidoreductase (R07352_e)
   2 Nicotinamide adenine dinucleotide phosphate + Favan-3-ol ⇌ 2 H+ + 2 Nicotinamide adenine dinucleotide phosphate - reduced + Anthocyanidin  (extracellular space)

3794. 2-dimethylallyl-(6aS,11aS)-3,6a,9-trihydroxypterocarpan,NADPH:oxygen (R07356_e)
   H+ + O2 + Nicotinamide adenine dinucleotide phosphate - reduced + Glyceocarpin ⇌ 2 H2O + Nicotinamide adenine dinucleotide phosphate + C15601  (extracellular space)

3795. 4-dimethylallyl-(6aS,11aS)-3,6a,9-trihydroxypterocarpan,NADPH:oxygen oxidoreductase (cyclizing) (R07357_e)
   H+ + O2 + Nicotinamide adenine dinucleotide phosphate - reduced + 4-Dimethylallylglycinol ⇌ 2 H2O + Nicotinamide adenine dinucleotide phosphate + C15601  (extracellular space)

3796. D-tryptophan:oxygen 2,3-oxidoreductase (decyclizing) (R07362_e)
   O2 + D-Tryptophan ⇌ N-Formyl-D-kynurenine  (extracellular space)

3797. isoflavone,NADPH:oxygen oxidoreductase (2'-hydroxylating) (R07371_e)
   H+ + O2 + Nicotinamide adenine dinucleotide phosphate - reduced + Isoflavone ⇌ H2O + Nicotinamide adenine dinucleotide phosphate + 2'-Hydroxyisoflavone  (extracellular space)

3798. rxn07294 (R07462_e)
   C15814 ⇌ C15815  (extracellular space)

3799. R07510 (R07510_e)
   15-cis-Phytoene ⇌ 9,9'-Di-cis-zeta-carotene  (extracellular space)

3800. 9,9'-dicis-zeta-carotene:quinone oxidoreductase (R07511_e)
   9,9'-Di-cis-zeta-carotene ⇌ 7,9,7',9'-Tetra-cis-lycopene  (extracellular space)

3801. rxn07391 (R07560_e)
   caro ⇌ Isorenieratene  (extracellular space)

3802. (9S,10S)-10-hydroxy-9-(phosphonooxy)octadecanoate phosphohydrolase (R07582_e)
   H2O + (9S,10S)-10-Hydroxy-9-(phosphonooxy)octadecanoate ⇌ Phosphate + (9S,10S)-9,10-Dihydroxyoctadecanoate  (extracellular space)

3803. R07609_e
   UDP-N-acetyl-D-galactosamine + Sda antigen - related compound ⇌ UDP + Sda antigen  (extracellular space)

3804. R07610_e
   UDP-N-acetyl-D-galactosamine + (GlcNAc)4(Man)3 ⇌ UDP + (GalNAc)1(GlcNAc)4(Man)3  (extracellular space)

3805. R07611_e
   UDP-N-acetyl-D-galactosamine + (GalNAc)1(GlcNAc)4(Man)3 ⇌ UDP + (GalNAc)2(GlcNAc)4(Man)3  (extracellular space)

3806. reactive-black-5:hydrogen-peroxide oxidoreductase (R07612_e)
   h2o2 + Reactive black 5 ⇌ 2 H2O + Oxidized reactive black 5  (extracellular space)

3807. R07614_e
   (Gal)1(GalNAc)1(GlcNAc)1(Ser/Thr)1 + UDP-N-acetyl-D-galactosamine ⇌ UDP + (Gal)1(GalNAc)2(GlcNAc)1(Ser/Thr)1  (extracellular space)

3808. R07615_e
   UDP-N-acetyl-D-galactosamine + (Gal)2(GlcNAc)2(S)2 ⇌ UDP + (Gal)2(GlcNAc)3(S)2  (extracellular space)

3809. R07616_e
   UDP-N-acetyl-D-galactosamine + (Gal)2(GlcNAc)2(S)3 ⇌ UDP + (Gal)2(GlcNAc)3(S)3  (extracellular space)

3810. R07617_e
   (Gal)1(GalNAc)1(GlcNAc)1(Ser/Thr)1 + UDP-galactose ⇌ UDP + (Gal)2(GalNAc)1(GlcNAc)1(Ser/Thr)1  (extracellular space)

3811. R07622_e
   UDP-N-acetylglucosamine + (GlcNAc)4(Man)3(Asn)1 ⇌ UDP + (GlcNAc)5(Man)3(Asn)1  (extracellular space)

3812. R07624_e
   UDP-N-acetylglucosamine + (GlcNAc)5(Man)3(Asn)1 ⇌ UDP + (GlcNAc)6(Man)3(Asn)1  (extracellular space)

3813. R07625_e
   UDP-N-acetylglucosamine + (GlcNAc)5(Man)3(Asn)1 ⇌ UDP + (GlcNAc)6(Man)3(Asn)1  (extracellular space)

3814. R07623_e
   UDP-N-acetylglucosamine + (GlcNAc)4(Man)3(Asn)1 ⇌ UDP + (GlcNAc)5(Man)3(Asn)1  (extracellular space)

3815. cis-stilbene-oxide hydrolase (R07627_e)
   H2O + cis-Stilbene oxide ⇌ (+)-(1R,2R)-1,2-Diphenylethane-1,2-diol  (extracellular space)

3816. FAD AMP-lyase (cyclic-FMN-forming) (R07636_e)
   Flavin adenine dinucleotide oxidized ⇌ AMP C10H12N5O7P + Riboflavin cyclic-4',5'-phosphate  (extracellular space)

3817. (Deoxyribonucleotide)n:(Deoxyribonucleotide)m ligase (AMP-forming) (R07640_e)
   ATP C10H12N5O13P3 + RNA + RNA ⇌ AMP C10H12N5O7P + Diphosphate + RNA  (extracellular space)

3818. rxn11684 (R07652_e)
   2 frdp ⇌ 2 Diphosphate + Dehydrosqualene  (extracellular space)

3819. 7,4'-dihydroxyflavone,NADPH:oxygen oxidoreductase (R07714_e)
   2 H+ + O2 + 2 Nicotinamide adenine dinucleotide phosphate - reduced + 7,4'-Dihydroxyflavone ⇌ H2O + 2 Nicotinamide adenine dinucleotide phosphate + 2,7,4'-Trihydroxyisoflavanone  (extracellular space)

3820. rxn07652 (R07862_e)
   Myxocoxanthin ⇌ Deinoxanthin  (extracellular space)

3821. rxn07661 (R07871_e)
   13(S)-HPOT ⇌ H2O + Etherolenic acid  (extracellular space)

3822. rxn07706 (R07916_e)
   2 Geranylgeranyl diphosphate ⇌ 2 Diphosphate + Phytoene  (extracellular space)

3823. rxn07813 (R08023_e)
   4-Coumarate ⇌ Naringin chalcone  (extracellular space)

3824. rxn07814 (R08024_e)
   Naringin chalcone ⇌ Naringin  (extracellular space)

3825. rxn07846 (R08057_e)
   2 GTP C10H12N5O14P3 ⇌ 2 Diphosphate + cdiGMP  (extracellular space)

3826. cyclic bis(3->5')diguanylate 3-guanylylhydrolase (R08991_e)
   H2O + cdiGMP ⇌ 5'-Phosphoguanylyl(3'->5')guanosine  (extracellular space)

3827. rxn11512 (R08126_e)
   Isovitexin ⇌ Isovitexin 2''-O-arabinoside  (extracellular space)

3828. rxn12036 (R08308_e)
   3-Carbamoyl-2-phenylpropionaldehyde ⇌ CO2 + NH3 + Atropaldehyde  (extracellular space)

3829. rxn11903 (R08393_e)
   grdp ⇌ Nerol  (extracellular space)

3830. rxn11904 (R08394_e)
   grdp ⇌ Neral  (extracellular space)

3831. rxn12057 (R08395_e)
   grdp ⇌ Diphosphate + Car-3-ene  (extracellular space)

3832. rxn11907 (R08397_e)
   grdp ⇌ beta-Citronellol  (extracellular space)

3833. rxn11908 (R08398_e)
   grdp ⇌ Geranial  (extracellular space)

3834. rxn11909 (R08399_e)
   grdp ⇌ (R)-(+)-Citronellal  (extracellular space)

3835. rxn11910 (R08401_e)
   ent-Kaurene ⇌ Stevioside  (extracellular space)

3836. rxn11911 (R08402_e)
   (+)-Copalyl diphosphate ⇌ Ginkgolide A  (extracellular space)

3837. rxn12071 (R08421_e)
   1,5-Diaminopentane ⇌ Lupanine  (extracellular space)

3838. R08428 (R08428_e)
   1-Methylpyrrolinium ⇌ (-)-Hygrine  (extracellular space)

3839. rxn12078 (R08431_e)
   1-Methylpyrrolinium ⇌ Tropinone  (extracellular space)

3840. rxn12089 (R08443_e)
   3,4-Dihydroxy-L-phenylalanine ⇌ (-)-Salsolinol  (extracellular space)

3841. rxn12090 (R08444_e)
   dopa ⇌ Mescaline  (extracellular space)

3842. rxn12091 (R08445_e)
   dopa ⇌ Anhalamine  (extracellular space)

3843. rxn12104 (R08458_e)
   (S)-N-Methylcoclaurine + (R)-N-Methylcoclaurine ⇌ Tubocurarine  (extracellular space)

3844. rxn12105 (R08459_e)
   2 (S)-N-Methylcoclaurine ⇌ Tetrandrine  (extracellular space)

3845. rxn12106 (R08460_e)
   (+)-Reticuline ⇌ Isoboldine  (extracellular space)

3846. Limonin-D-ring-lactone lactonohydrolase (R08462_e)
   H2O + Evodin ⇌ Limonoate A-ring-lactone  (extracellular space)

3847. rxn12115 (R08470_e)
   1,3-Dihydroxy-N-methylacridone ⇌ Melicopicine  (extracellular space)

3848. rxn12116 (R08471_e)
   1,3-Dihydroxy-N-methylacridone ⇌ Acronine  (extracellular space)

3849. rxn12117 (R08472_e)
   1,3-Dihydroxy-N-methylacridone ⇌ Rutacridone  (extracellular space)

3850. rxn12118 (R08473_e)
   anth ⇌ 4-Hydroxy-2-quinolone  (extracellular space)

3851. rxn12119 (R08474_e)
   4-Hydroxy-2-quinolone ⇌ Platydesmine  (extracellular space)

3852. rxn12120 (R08475_e)
   Platydesmine ⇌ Dictamnine  (extracellular space)

3853. rxn12121 (R08476_e)
   Dictamnine ⇌ Skimmianine  (extracellular space)

3854. rxn12126 (R08481_e)
   Tryptamine ⇌ Physostigmine  (extracellular space)

3855. rxn12127 (R08482_e)
   Tryptamine ⇌ Harman  (extracellular space)

3856. R08483 (R08483_e)
   Tryptamine ⇌ Elaeagnine  (extracellular space)

3857. rxn12128 (R08484_e)
   Tryptamine ⇌ Harmaline  (extracellular space)

3858. rxn12130 (R08486_e)
   Harmaline ⇌ Tetrahydroharmine  (extracellular space)

3859. rxn12131 (R08487_e)
   Strictosidine ⇌ Strictosamide  (extracellular space)

3860. rxn12132 (R08488_e)
   Strictosamide ⇌ Pumiloside  (extracellular space)

3861. rxn12134 (R08490_e)
   Deoxypumiloside ⇌ Camptothecin  (extracellular space)

3862. Quinidinone:NADPH oxidoreductase (R08494_e)
   H+ + Nicotinamide adenine dinucleotide phosphate - reduced + Quinidinone ⇌ Nicotinamide adenine dinucleotide phosphate + Quinidine  (extracellular space)

3863. rxn12138 (R08495_e)
   Strictosidine ⇌ Strychnine  (extracellular space)

3864. rxn12141 (R08498_e)
   Corynantheal ⇌ Cinchonamine  (extracellular space)

3865. rxn12143 (R08500_e)
   Secologanin ⇌ Gentiopicrin  (extracellular space)

3866. rxn12144 (R08501_e)
   Geraniol ⇌ beta-Skytanthine  (extracellular space)

3867. rxn12145 (R08502_e)
   Geraniol ⇌ Actinidine  (extracellular space)

3868. rxn12149 (R08506_e)
   27-Hydroxycholesterol ⇌ Solasodine  (extracellular space)

3869. rxn12150 (R08507_e)
   27-Hydroxycholesterol ⇌ Tomatidine  (extracellular space)

3870. rxn12151 (R08508_e)
   27-Hydroxycholesterol ⇌ Solanidine  (extracellular space)

3871. rxn12152 (R08509_e)
   octa ⇌ gamma-Coniceine  (extracellular space)

3872. rxn12156 (R08513_e)
   dopa ⇌ Anhalonidine  (extracellular space)

3873. rxn12162 (R08519_e)
   L-Tyrosyl-tRNA(Tyr) ⇌ Thyroglobulin L-tyrosine  (extracellular space)

3874. rxn12176 (R08535_e)
   sql ⇌ Hopane-29-acetate  (extracellular space)

3875. L-Glucitol:NAD+ 2-oxidoreductase (R08536_e)
   Nicotinamide adenine dinucleotide + D-Gulitol ⇌ H+ + Nicotinamide adenine dinucleotide - reduced + L-Fructose  (extracellular space)

3876. (2E,6E)-Farnesyl-diphosphate diphosphate-lyase (addingwater (R08543_e)
   2 H2O + frdp ⇌ Diphosphate + Acetone + Geosmin  (extracellular space)

3877. protein N6-(dihydrolipoyl)lysine:NAD+ oxidoreductase (R08550_e)
   Nicotinamide adenine dinucleotide + Protein N6-(dihydrolipoyl)lysine ⇌ H+ + Nicotinamide adenine dinucleotide - reduced + Protein N6-(lipoyl)lysine  (extracellular space)

3878. Quinidinone:NADPH oxidoreductase (epimerizing) (R08562_e)
   H+ + Nicotinamide adenine dinucleotide phosphate - reduced + Quinidinone ⇌ Nicotinamide adenine dinucleotide phosphate + Quinine  (extracellular space)

3879. quinine, NADPH2:oxygen oxidoreductase (R05727_e)
   H+ + O2 + Nicotinamide adenine dinucleotide phosphate - reduced + Quinine ⇌ H2O + Nicotinamide adenine dinucleotide phosphate + 3-Hydroxyquinine  (extracellular space)

3880. R08564 (R08564_e)
   Corynantheal ⇌ Cinchonidinone  (extracellular space)

3881. Cinchoninone epimerase (R08560_e)
   Cinchonidinone ⇌ Cinchoninone  (extracellular space)

3882. Cinchoninone:NADPH oxidoreductase (R08492_e)
   H+ + Nicotinamide adenine dinucleotide phosphate - reduced + Cinchoninone ⇌ Nicotinamide adenine dinucleotide phosphate + Cinchonine  (extracellular space)

3883. Cinchoninone:NADPH oxidoreductase (epimerizing) (R08561_e)
   H+ + Nicotinamide adenine dinucleotide phosphate - reduced + Cinchoninone ⇌ Nicotinamide adenine dinucleotide phosphate + Cinchonidine  (extracellular space)

3884. Cinchonidinone:NADPH oxidoreductase (R08563_e)
   H+ + Nicotinamide adenine dinucleotide phosphate - reduced + Cinchonidinone ⇌ Nicotinamide adenine dinucleotide phosphate + Cinchonidine  (extracellular space)

3885. parathion oxidoreductase (R08579_e)
   DNTP ⇌ Paraoxon  (extracellular space)

3886. R08585 (R08585_e)
   Chlorophyll a ⇌ Chlorophyll b  (extracellular space)

3887. R08586 (R08586_e)
   chor ⇌ Futalosine  (extracellular space)

3888. R08591 (R08591_e)
   dTDP 1-ester with (6S)-5,6-dihydro-4-hydroxy-6-methyl-5-oxo-2H-pyran ⇌ dTDP-3,4-dioxo-2,6-dideoxy-L-glucose  (extracellular space)

3889. S-palmitoylprotein hydrolase (R08602_e)
   H2O + S-Palmitoylprotein ⇌ hdca + Protein L-cysteine  (extracellular space)

3890. Hexadecanoate:hydrogen-peroxide oxidoreductase (R01703_e)
   2 h2o2 + hdca ⇌ CO2 + 3 H2O + Pentadecanal  (extracellular space)

3891. rxn06032 (R01705_e)
   hdca + Protein ⇌ H2O + Palmitoyl-protein  (extracellular space)

3892. indole-3-acetaldehyde-oxime,NADPH:oxidoreductase (R08607_e)
   H+ + O2 + Nicotinamide adenine dinucleotide phosphate - reduced + 3-Indoleacetaldoxime ⇌ H2O + Nicotinamide adenine dinucleotide phosphate + IAOx N-oxide  (extracellular space)

3893. 4-beta-D-mannan mannanohydrolase (R08612_e)
   H2O ⇌ 1,4-beta-D-Mannooligosaccharide  (extracellular space)

3894. amino-acid,NADPH:oxygen oxidoreductase (N-hydroxylating,decarboxylating) (R08684_e)
   2 H+ + 2 O2 + 2 Nicotinamide adenine dinucleotide phosphate - reduced + Amino acid ⇌ CO2 + 3 H2O + 2 Nicotinamide adenine dinucleotide phosphate + Aldoxime  (extracellular space)

3895. Poly(beta-D-mannuronate) C5-epimerase (R08693_e)
   Polymannuronate ⇌ Alginate  (extracellular space)

3896. [enzyme]-S-sulfanylcysteine:tRNA-uridine sulfurtransferase(ATP-hydrolysing) (R08700_e)
   ATP C10H12N5O13P3 + tRNA uridine + C15812 ⇌ AMP C10H12N5O7P + Diphosphate + C15811 + tRNA containing s2U  (extracellular space)

3897. 2-trans,6-trans-farnesyl-diphosphate 2-cis-trans-isomerase (R08746_e)
   frdp ⇌ (2Z,6E)-Farnesyl diphosphate  (extracellular space)

3898. deoxyribocyclobutadithymine thymine-lyase (R08765_e)
   T-T dimer ⇌ Two thymine residues (in DNA)  (extracellular space)

3899. 8'-apo-beta-Carotenol:O2 oxidoreductase (R08889_e)
   O2 + 8'-apo-beta-Carotenol ⇌ 14'-apo-beta-Carotenal + 7-Hydroxy-6-methylhepta-3,5-dienal  (extracellular space)

3900. menth-8-en-2-ol:NAD+ oxidoreductase (R08918_e)
   Nicotinamide adenine dinucleotide + Menth-8-en-2-ol ⇌ H+ + Nicotinamide adenine dinucleotide - reduced + Menth-8-en-2-one  (extracellular space)

3901. menth-8-ene-1,2-diol:NAD+ oxidoreductase (R08919_e)
   Nicotinamide adenine dinucleotide + Menth-8-ene-1,2-diol ⇌ H+ + Nicotinamide adenine dinucleotide - reduced + 1-Hydroxymenth-8-en-2-one  (extracellular space)

3902. 3,4-dihydroxy-L-phenylalanine:oxygen oxidoreductase (deaminating) (R08920_e)
   O2 + 2 3,4-Dihydroxy-L-phenylalanine ⇌ 2 NH3 + 2 3-(3,4-Dihydroxyphenyl)pyruvate  (extracellular space)

3903. dimethylallyl-diphosphate:dimethylallyl-diphosphatedimethylallyltransferase (lavandulyl-diphosphate-forming) (R08950_e)
   2 dmpp ⇌ Diphosphate + Lavandulyl diphosphate  (extracellular space)

3904. ATP:N-acetyl-D-hexosamine 1-phosphotransferase (R08962_e)
   ATP C10H12N5O13P3 + N-Acetyl-D-hexosamine ⇌ ADP C10H12N5O10P2 + N-Acetyl-alpha-D-hexosamine 1-phosphate  (extracellular space)

3905. 7-isopropyl-4-methyloxepan-2-one lactonohydrolase (R08979_e)
   H2O + 7-Isopropyl-4-methyloxepan-2-one ⇌ 6-Hydroxy-3,7-dimethyloctanoate  (extracellular space)

3906. 1-phosphatidyl-1D-myo-inositol-4,5-bisphosphate 4-phosphohydrolase (R08981_e)
   H2O + Phosphatidylinositol-4,5-bisphosphate ⇌ Phosphate + 1-Phosphatidyl-1D-myo-inositol 5-phosphate  (extracellular space)

3907. Os03g0599800 protein (R09009_e)
   UDP-L-arabinose ⇌ UDP-L-arabinofuranose  (extracellular space)

3908. ATP:gentamicin-A 2''-adenylyltransferase (R09047_e)
   ATP C10H12N5O13P3 + Gentamicin A ⇌ Diphosphate + 2''-Adenylylgentamicin A  (extracellular space)

3909. Coenzyme B:coenzyme M:methanophenazine oxidoreductase (R09092_e)
   CoM-S-S-CoB ⇌ CoM + HTP  (extracellular space)

3910. 2-oxo-4-hydroxy-5-aminovalerate hydro-lyase (deaminating; 2,5-dioxopentanoate-forming) (R09253_e)
   2-Oxo-4-hydroxy-5-aminovalerate ⇌ NH3 + 2,5-Dioxopentanoate  (extracellular space)

3911. R09360 (R09360_e)
   Landomycin E ⇌ Landomycin J  (extracellular space)

3912. R09361 (R09361_e)
   Landomycin J ⇌ Landomycin B  (extracellular space)

3913. R09362 (R09362_e)
   Landomycin B ⇌ Landomycin A  (extracellular space)

3914. (2S,3S)-3-hydroxyarginine hydrolyase (cyclizing, (2S,3R)-capreomycidine-forming) (R09364_e)
   (2S,3S)-3-Hydroxyarginine ⇌ H2O + (2S)-azaniumyl[(4R)-2-iminiohexahydropyrimidin-4-yl]acetate  (extracellular space)

3915. CTP,CTP,ATP:tRNA cytidylyl,cytidylyl,adenylyltransferase (R09382_e)
   ATP C10H12N5O13P3 + 2 CTP C9H12N3O14P3 + tRNA precursor ⇌ 3 Diphosphate + tRNA with a 3' CCA end  (extracellular space)

3916. ATP:tRNA adenylyltransferase (R09386_e)
   ATP C10H12N5O13P3 + tRNA with a 3' CC ⇌ Diphosphate + tRNA with a 3' CCA end  (extracellular space)

3917. CTP:tRNA cytidylyltransferase (R09383_e)
   CTP C9H12N3O14P3 + tRNA precursor ⇌ Diphosphate + tRNA with a 3' cytidine  (extracellular space)

3918. CTP:tRNA cytidylyltransferase (R09384_e)
   CTP C9H12N3O14P3 + tRNA with a 3' cytidine ⇌ Diphosphate + tRNA with a 3' CC  (extracellular space)

3919. polyphosphate polyphosphohydrolase (R00001_p)
   2 H2O + (Phosphate)n ⇌ 3 Oligophosphate  (periplasm)

3920. GTP:GTP guanylyltransferase (R00012_p)
   2 GTP C10H12N5O14P3 ⇌ Diphosphate + gp4g  (periplasm)

3921. 2-Hydroxy-1,2-diphenylethanone benzaldehyde-lyase (R00027_p)
   Benzoin ⇌ 2 Benzaldehyde  (periplasm)

3922. L-threo-3-Phenylserine benzaldehyde-lyase (R01766_p)
   L-threo-3-Phenylserine ⇌ gly + Benzaldehyde  (periplasm)

3923. glycine:NAD+ oxidoreductase (deaminating) (R00365_p)
   gly + H2O + Nicotinamide adenine dinucleotide ⇌ H+ + NH3 + glx + Nicotinamide adenine dinucleotide - reduced  (periplasm)

3924. Glycine:oxaloacetate aminotransferase (R00373_p)
   gly + oaa ⇌ asp-L + glx  (periplasm)

3925. L-Aspartate:ammonia ligase (ADP-forming) (R00482_p)
   asp-L + ATP C10H12N5O13P3 + NH3 ⇌ Phosphate + ADP C10H12N5O10P2 + L-Asparagine  (periplasm)

3926. 1-beta-Aspartyl-N-acetyl-D-glucosaminylamine L-asparaginohydrolase (R01266_p)
   H2O + N4-(Acetyl-beta-D-glucosaminyl)asparagine ⇌ N-Acetyl-D-glucosamine + L-Asparagine  (periplasm)

3927. L-Asparagine:hydroxylamine gamma-aspartyltransferase (R01485_p)
   Hydroxylamine + L-Asparagine ⇌ NH3 + L-Aspartylhydroxamate  (periplasm)

3928. N-Acetyl-D-glucosamine:NAD+ 1-oxidoreductase (R01202_p)
   N-Acetyl-D-glucosamine + H2O + Nicotinamide adenine dinucleotide ⇌ H+ + Nicotinamide adenine dinucleotide - reduced + N-Acetyl-D-glucosaminate  (periplasm)

3929. N-Acyl-D-hexosamine:oxygen 1-oxidoreductase (R01203_p)
   N-Acetyl-D-glucosamine + H2O + O2 ⇌ h2o2 + N-Acetyl-D-glucosaminate  (periplasm)

3930. UDPgalactose:N-acetyl-D-glucosamine 4-beta-D-galactosyltransferase (R01205_p)
   N-Acetyl-D-glucosamine + UDPgalactose ⇌ UDP C9H11N2O12P2 + N-Acetyllactosamine  (periplasm)

3931. UDPgalactose:beta-D-galactosyl-1,4-N-acetyl-D-glucosamine (R04531_p)
   UDPgalactose + N-Acetyllactosamine ⇌ UDP C9H11N2O12P2 + alpha-D-Galactosyl-1,3-beta-D-galactosyl-1,4-N-acetyl-D-glucosamine  (periplasm)

3932. Uridine triphosphate:AMP phosphotransferase (R00157_p)
   AMP C10H12N5O7P + UTP C9H11N2O15P3 ⇌ ADP C10H12N5O10P2 + UDP C9H11N2O12P2  (periplasm)

3933. UDP-N-acetyl-D-glucosamine:proteinbeta-N-acetyl-D-glucosaminyltransferase (R00417_p)
   UDP-N-acetyl-D-glucosamine + Protein asparagine ⇌ UDP C9H11N2O12P2 + 4-N-(N-Acetyl-D-glucosaminyl)-protein  (periplasm)

3934. N-linked-glycopeptide-(N-acetyl-beta-D-glucosaminyl)-L-asparagineamidohydrolase (R08707_p)
   H2O + 4-N-(N-Acetyl-D-glucosaminyl)-protein ⇌ N-Acetyl-beta-D-glucosaminylamine + Peptide L-aspartate  (periplasm)

3935. Peptide-L-aspartate,2-oxoglutarate:oxygen oxidoreductase (R04073_p)
   akg + O2 + Peptide L-aspartate ⇌ CO2 + succ + Peptide 3-hydroxy-L-aspartate  (periplasm)

3936. Succinyl-CoA hydrolase (R00407_p)
   H2O + Succinyl-CoA ⇌ succ + Coenzyme A  (periplasm)

3937. Succinate:(acceptor) oxidoreductase (R00412_p)
   succ + A ⇌ fum + AH2  (periplasm)

3938. 6-hydroxynicotinate,hydrogen-donor:oxygen oxidoreductase(3-hydroxylating, decarboxylating) (R00047_p)
   O2 + 6-Hydroxynicotinate + AH2 ⇌ CO2 + H2O + 2,5-Dihydroxypyridine + A  (periplasm)

3939. Nitric-oxide:(acceptor) oxidoreductase (R00280_p)
   2 H2O + 2 no + A ⇌ 2 no2 + AH2  (periplasm)

3940. NADH:(quinone-acceptor) oxidoreductase (R00281_p)
   H+ + Nicotinamide adenine dinucleotide - reduced + A ⇌ Nicotinamide adenine dinucleotide + AH2  (periplasm)

3941. NADPH:(quinone-acceptor) oxidoreductase (R00282_p)
   H+ + A + Nicotinamide adenine dinucleotide phosphate - reduced ⇌ AH2 + Nicotinamide adenine dinucleotide phosphate  (periplasm)

3942. ammonium:acceptor oxidoreductase (ATP-forming) (R00283_p)
   2 Phosphate + 2 ADP C10H12N5O10P2 + NH3 + A ⇌ H2O + 2 ATP C10H12N5O13P3 + Hydroxylamine + AH2  (periplasm)

3943. Ammonia:(acceptor) oxidoreductase (R00284_p)
   H2O + NH3 + A ⇌ Hydroxylamine + AH2  (periplasm)

3944. (R)-2-Hydroxy-acid:(acceptor) 2-oxidoreductase (R00297_p)
   lac-D + A ⇌ pyr + AH2  (periplasm)

3945. (S)-2-Hydroxyglutarate:(acceptor) 2-oxidoreductase (R00298_p)
   A + (S)-2-Hydroxyglutarate ⇌ akg + AH2  (periplasm)

3946. Heme, hydrogen-donor:oxygen oxidoreductase (R00311_p)
   3 O2 + Protoheme C34H30FeN4O4 + 3 AH2 ⇌ 3 H2O + 3 A + Fe2+ + Carbon monoxide + Biliverdin  (periplasm)

3947. Acyl-CoA:(acceptor) 2,3-oxidoreductase (R00392_p)
   A + Acyl-CoA ⇌ AH2 + Dehydroacyl-CoA  (periplasm)

3948. Aldehyde:(acceptor) oxidoreductase (R00544_p)
   H2O + A + RCHO ⇌ AH2 + Carboxylic acid  (periplasm)

3949. Sucrose:(acceptor) 3-oxidoreductase (R00808_p)
   sucr + A ⇌ AH2 + 3-Ketosucrose  (periplasm)

3950. AMP,sulfite:(acceptor) oxidoreductase (R00860_p)
   AMP C10H12N5O7P + so3 + A ⇌ AH2 + aps  (periplasm)

3951. D-Fructose:(acceptor) 5-oxidoreductase (R00873_p)
   fru + A ⇌ AH2 + 5-Dehydro-D-fructose  (periplasm)

3952. Glycerol:(acceptor) 1-oxidoreductase (R01045_p)
   glyc + A ⇌ dha + AH2  (periplasm)

3953. Butanoyl-CoA:(acceptor) 2,3-oxidoreductase (R01178_p)
   A + Butanoyl-CoA ⇌ AH2 + Crotonoyl-CoA  (periplasm)

3954. rxn05956 (R01282_p)
   A + Palmitoyl-CoA (n-C16:0CoA) ⇌ AH2 + (2E)-Hexadecenoyl-CoA  (periplasm)

3955. rxn05959 (R01303_p)
   H2O + A + 4hbz ⇌ O2 + AH2 + p-Hydroxybenzaldehyde  (periplasm)

3956. D-Amino-acid:(acceptor) oxidoreductase (deaminating) (R01342_p)
   H2O + A + alpha-Amino acid ⇌ NH3 + AH2 + 2-Oxo acid  (periplasm)

3957. Cellobiose:(acceptor) 1-oxidoreductase (R01443_p)
   CELB + A ⇌ AH2 + Cellobiose-1,5-lactone  (periplasm)

3958. Arachidonate,reduced acceptor:oxygen oxidoreductase (R01599_p)
   2 O2 + AH2 + Arachidonate ⇌ H2O + A + Prostaglandin H2  (periplasm)

3959. Lactose:(acceptor) 3-oxidoreductase (R01680_p)
   lcts + A ⇌ AH2 + 3-Ketolactose  (periplasm)

3960. L-Sorbose:(acceptor) 5-oxidoreductase (R01696_p)
   A + L-Sorbose ⇌ AH2 + 5-Dehydro-D-fructose  (periplasm)

3961. D-Sorbitol:(acceptor) 1-oxidoreductase (R01697_p)
   A + Sorbitol ⇌ AH2 + L-Sorbose  (periplasm)

3962. D-Gluconate:(acceptor) 2-oxidoreductase (R01742_p)
   glcn + A ⇌ AH2 + 2-Dehydro-L-gulonate  (periplasm)

3963. rxn01922 (R02659_p)
   2-Dehydro-L-gulonate ⇌ H2O + 2-Dehydro-D-glucono-1,5-lactone  (periplasm)

3964. rxn02841 (R04048_p)
   O2 + 2-Dehydro-D-glucose ⇌ h2o2 + 2-Dehydro-D-glucono-1,5-lactone  (periplasm)

3965. 2-dehydro-D-gluconate:acceptor 2-oxidoreductase (R07153_p)
   A + 2-Dehydro-L-gulonate ⇌ AH2 + 2,5-diketo-D-gluconate  (periplasm)

3966. RCH2NH2:(acceptor) oxidoreductase (deaminating) (R01854_p)
   H2O + A + RCH2NH2 ⇌ NH3 + AH2 + RCHO  (periplasm)

3967. Steroid,hydrogen-donor:oxygen oxidoreductase (21-hydroxylating) (R02130_p)
   O2 + AH2 + Steroid ⇌ H2O + A + 21-Hydroxysteroid  (periplasm)

3968. Steroid,hydrogen-donor:oxygen oxidoreductase (R02131_p)
   O2 + AH2 + Steroid ⇌ H2O + A + 17alpha-Hydroxysteroid  (periplasm)

3969. NADH:ubiquinone oxidoreductase (R02166_p)
   A + q8h2 ⇌ AH2 + q8  (periplasm)

3970. L-Pipecolate:(acceptor) 1,6-oxidoreductase (R02206_p)
   A + L-pipecolic acid; piperidine-2-carboxylic acid ⇌ AH2 + delta1-Piperideine-6-L-carboxylate  (periplasm)

3971. Progesterone,hydrogen-donor:oxygen oxidoreductase (hydroxylating) (R02212_p)
   O2 + AH2 + Prgstrn c ⇌ H2O + A + Testosterone acetate  (periplasm)

3972. Cyclohexanone:(acceptor) 2-oxidoreductase (R02234_p)
   A + Cyclohexanone ⇌ AH2 + Cyclohex-2-enone  (periplasm)

3973. R02264 (R02264_p)
   AH2 + Prostaglandin H2 ⇌ A + PGF2a  (periplasm)

3974. 3-Oxo-5beta-steroid:(acceptor) delta4-oxidoreductase (R02642_p)
   A + 3-Oxo-5beta-steroid ⇌ AH2 + 3-Oxo-delta4-steroid  (periplasm)

3975. 3-Oxo-5alpha-steroid:(acceptor) delta4-oxidoreductase (R02643_p)
   A + 3-Oxo-5alpha-steroid ⇌ AH2 + 3-Oxo-delta4-steroid  (periplasm)

3976. Squalene,hydrogen-donor:oxygen oxidoreductase (2,3-epoxidizing) (R02873_p)
   O2 + AH2 + sql ⇌ H2O + A + S Squalene 2 3 epoxide C30H50O  (periplasm)

3977. (R)-Pantolactone:acceptor oxidoreductase (flavin-containing) (R03156_p)
   A + (R)-Pantolactone ⇌ AH2 + 2-Dehydropantolactone  (periplasm)

3978. 2-Hydroxypyridine, hydrogen-donor:oxygen oxidoreductase (R03206_p)
   O2 + AH2 + 2-Pyridone ⇌ H2O + 2,5-Dihydroxypyridine + A  (periplasm)

3979. 3-Hydroxycyclohexanone:acceptor 1-oxidoreductase (R03212_p)
   A + 3-Hydroxycyclohexanone ⇌ AH2 + Dihydroresorcinol  (periplasm)

3980. rxn06350 (R03257_p)
   A + L-Galactono-1,4-lactone ⇌ AH2 + D-Galacturonolactone  (periplasm)

3981. Kynurenate,acceptor:oxygen oxidoreductase (hydroxylating) (R03441_p)
   O2 + AH2 + Kynurenate ⇌ A + 7,8-Dihydro-7,8-dihydroxykynurenate  (periplasm)

3982. Phylloquinone, hydrogen-donor:oxygen oxidoreductase (R03510_p)
   O2 + AH2 + phyQ ⇌ H2O + A + Vitamin K1 oxide  (periplasm)

3983. donor:hydrogen-peroxide oxidoreductase (R03532_p)
   h2o2 + AH2 ⇌ 2 H2O + A  (periplasm)

3984. Chlorite:acceptor oxidoreductase (R03575_p)
   AH2 + Chlorate ⇌ H2O + A + Chlorite  (periplasm)

3985. Hydrogen-selenide:(acceptor) oxidoreductase (R03597_p)
   3 H2O + 3 A + seln ⇌ 2 H+ + 3 AH2 + slnt  (periplasm)

3986. 2-Quinolinecarboxylic acid:acceptor 4-oxidoreductase (hydroxylating) (R03687_p)
   H2O + A + Quinaldate ⇌ AH2 + Kynurenate  (periplasm)

3987. 11beta,21-Dihydroxy-3,20-oxo-5beta-pregnan-18-al:(acceptor) (R03714_p)
   A + 11beta,21-Dihydroxy-3,20-oxo-5beta-pregnan-18-al ⇌ AH2 + Aldstrn c  (periplasm)

3988. L-Thyroxine iodohydrolase (reducing) (R03734_p)
   AH2 + L-Thyroxine ⇌ H+ + A + i + Triiodothyronine  (periplasm)

3989. 3-Oxosteroid:(acceptor) delta1-oxidoreductase (R03748_p)
   A + 3-Oxosteroid ⇌ AH2 + 3-Oxo-delta1-steroid  (periplasm)

3990. (S)-2-hydroxy-2-phenylacetate:acceptor 2-oxidoreductase (R03793_p)
   A + (S)-Mandelate ⇌ AH2 + Benzoylformate  (periplasm)

3991. Latia-luciferin, hydrogen-donor:oxygen oxidoreductase (R03907_p)
   2 O2 + AH2 + Latia luciferin ⇌ CO2 + for + H2O + A + hn + Oxidized Latia luciferin  (periplasm)

3992. beta-Cyclopiazonate:(acceptor) oxidoreductase (cyclizing) (R04080_p)
   A + beta-Cyclopiazonate ⇌ AH2 + alpha-Cyclopiazonate  (periplasm)

3993. 3-Methylbutanoyl-CoA:(acceptor) oxidoreductase (R04096_p)
   A + Isovaleryl-CoA ⇌ AH2 + Dimethylacryloyl-CoA  (periplasm)

3994. 5-Hydroxy-1,4-naphthoquinone, hydrogen-donor:oxygen oxidoreductase (R04327_p)
   O2 + AH2 + Juglone ⇌ H2O + A + 3,5-Dihydroxy-1,4-naphthoquinone  (periplasm)

3995. 3,7-Dimethylocta-1,6-dien-3-ol, hydrogen-donor:oxygen oxidoreductase (R04366_p)
   O2 + AH2 + Linalool ⇌ H2O + A + (E)-3,7-Dimethylocta-1,6-diene-3,8-diol  (periplasm)

3996. Pregna-4,9(11)-diene-3,20-dione, hydrogen-donor:oxygen (R04392_p)
   O2 + AH2 + Pregna-4,9(11)-diene-3,20-dione ⇌ H2O + A + 9,11alpha-Epoxypregn-4-ene-3,20-dione  (periplasm)

3997. protein N6-(4-Aminobutyl)-L-lysine, hydrogen-donor:oxygen (R04437_p)
   O2 + AH2 + [eIF5A-precursor]-deoxyhypusine ⇌ H2O + A + [eIF5A-precursor]-hypusine  (periplasm)

3998. Monophenol,L-dopa:oxygen oxidoreductase (R04693_p)
   O2 + AH2 + (S)-N-Methylcoclaurine ⇌ H2O + A + (S)-3'-Hydroxy-N-methylcoclaurine  (periplasm)

3999. rxn11624 (R04799_p)
   2 O2 + 2 AH2 + zeta-Carotene ⇌ 4 H2O + 2 A + Lycopene  (periplasm)

4000. rxn11626 (R04803_p)
   O2 + AH2 + beta-Zeacarotene ⇌ 2 H2O + A + gamma-Carotene  (periplasm)

4001. 3-oxo-5alpha-steroid:(acceptor) delta4-oxidoreductase (R04827_p)
   AH2 + 7alpha,12alpha-Dihydroxycholest-4-en-3-one ⇌ A + 7alpha,12alpha-Dihydroxy-5alpha-cholestan-3-one  (periplasm)

4002. rxn11638 (R04947_p)
   A + N-Hydroxy-amino acid ⇌ AH2 + 2-Oxoacid oxime  (periplasm)

4003. Isoquinoline:acceptor 1-oxidoreductase (hydroxylating) (R05151_p)
   H2O + A + 2-Benzazine ⇌ AH2 + 1(2H)-Isoquinolinone  (periplasm)

4004. Quinoline:acceptor 2-oxidoreductase (hydroxylating) (R05152_p)
   H2O + A + Quinoline ⇌ AH2 + 2-Quinolone  (periplasm)

4005. Quinoline-4-carboxylate:acceptor 2-oxidoreductase (hydroxylating) (R05183_p)
   H2O + A + Cinchonic acid ⇌ AH2 + 2-Oxo-1,2-dihydroquinoline-4-carboxylate  (periplasm)